A KEGG organism pathway
Organism: Candidatus Filomicrobium marinum W (Prokaryotes > Bacteria > Alphaproteobacteria > Filomicrobium)
Projected from a reference pathway through KEGG orthologs, so not all of it need apply to this organism.

[Reaction sequence 1]
1) IMP => Xanthosine 5'-phosphate. IMP + NAD+ + H2O <=> Xanthosine 5'-phosphate + NADH + H+ (R01130, EC 1.1.1.205). Catalysed by IMP dehydrogenase: guaB (BN1229_v1_4063).
2) Xanthosine 5'-phosphate => GMP. ATP + Xanthosine 5'-phosphate + Ammonia <=> AMP + Diphosphate + GMP (R01230, EC 6.3.5.2). Catalysed by GMP synthase (glutamine-hydrolysing): guaA (BN1229_v1_4069). Alternatively: ATP + Xanthosine 5'-phosphate + L-Glutamine + H2O <=> AMP + Diphosphate + GMP + L-Glutamate (R01231, EC 6.3.5.2). Catalysed by GMP synthase (glutamine-hydrolysing): guaA.
3) GMP <=> GDP. ATP + GMP <=> ADP + GDP (R00332, EC 2.7.4.8). Catalysed by guanylate kinase: gmk (BN1229_v1_2775).
4) GDP <=> GTP. ATP + GDP <=> ADP + GTP (R00330, EC 2.7.4.6). Catalysed by nucleoside-diphosphate kinase: ndk (BN1229_v1_3928).

[Reaction sequence 2]
1) IMP => N6-(1,2-Dicarboxyethyl)-AMP. GTP + IMP + L-Aspartate <=> GDP + Orthophosphate + N6-(1,2-Dicarboxyethyl)-AMP (R01135, EC 6.3.4.4). Catalysed by adenylosuccinate synthase: purA (BN1229_v1_0252).
2) N6-(1,2-Dicarboxyethyl)-AMP => AMP. N6-(1,2-Dicarboxyethyl)-AMP <=> Fumarate + AMP (R01083, EC 4.3.2.2). Catalysed by adenylosuccinate lyase: purB (BN1229_v1_2900).
3) AMP <=> ADP. ATP + AMP <=> 2 ADP (R00127, EC 2.7.4.3). Catalysed by adenylate kinase: adk (BN1229_v1_0454).
4) ADP <=> ATP. ATP + NDP <=> ADP + Nucleoside triphosphate (R00331, EC 2.7.4.6). Catalysed by nucleoside-diphosphate kinase: ndk.

[Reaction sequence 3]
1) 5-Phospho-alpha-D-ribose 1-diphosphate + L-Glutamine => 5-Phosphoribosylamine. 5-Phosphoribosylamine + Diphosphate + L-Glutamate <=> L-Glutamine + 5-Phospho-alpha-D-ribose 1-diphosphate + H2O (R01072, EC 2.4.2.14). Catalysed by amidophosphoribosyltransferase: purF (BN1229_v1_2758).
2) 5-Phosphoribosylamine => 5'-Phosphoribosylglycinamide. ATP + 5-Phosphoribosylamine + Glycine <=> ADP + Orthophosphate + 5'-Phosphoribosylglycinamide (R04144, EC 6.3.4.13). Catalysed by phosphoribosylamine---glycine ligase: purD (BN1229_v1_0155).
3) 5'-Phosphoribosylglycinamide => 5'-Phosphoribosyl-N-formylglycinamide. 10-Formyltetrahydrofolate + 5'-Phosphoribosylglycinamide <=> Tetrahydrofolate + 5'-Phosphoribosyl-N-formylglycinamide (R04325, EC 2.1.2.2). Catalysed by phosphoribosylglycinamide formyltransferase 1: purN (BN1229_v1_3931).
4) 5'-Phosphoribosyl-N-formylglycinamide => 2-(Formamido)-N1-(5'-phosphoribosyl)acetamidine. ATP + 5'-Phosphoribosyl-N-formylglycinamide + L-Glutamine + H2O <=> ADP + Orthophosphate + 2-(Formamido)-N1-(5'-phosphoribosyl)acetamidine + L-Glutamate (R04463, EC 6.3.5.3). Catalysed by phosphoribosylformylglycinamidine synthase subunit PurS: purS (BN1229_v1_2905).
5) 2-(Formamido)-N1-(5'-phosphoribosyl)acetamidine => Aminoimidazole ribotide. ATP + 2-(Formamido)-N1-(5'-phosphoribosyl)acetamidine <=> ADP + Orthophosphate + Aminoimidazole ribotide (R04208, EC 6.3.3.1). Catalysed by phosphoribosylformylglycinamidine cyclo-ligase: purM (BN1229_v1_3932).
6) Aminoimidazole ribotide => 5-Carboxyamino-1-(5-phospho-D-ribosyl)imidazole. ATP + Aminoimidazole ribotide + HCO3- <=> ADP + Orthophosphate + 5-Carboxyamino-1-(5-phospho-D-ribosyl)imidazole (R07404, EC 6.3.4.18). Catalysed by 5-(carboxyamino)imidazole ribonucleotide synthase: purK (BN1229_v1_0096).
7) 5-Carboxyamino-1-(5-phospho-D-ribosyl)imidazole <=> 1-(5-Phospho-D-ribosyl)-5-amino-4-imidazolecarboxylate (R07405, EC 5.4.99.18). Catalysed by 5-(carboxyamino)imidazole ribonucleotide mutase: purE (BN1229_v1_0095).
8) 1-(5-Phospho-D-ribosyl)-5-amino-4-imidazolecarboxylate <=> 1-(5'-Phosphoribosyl)-5-amino-4-(N-succinocarboxamide)-imidazole. ATP + 1-(5-Phospho-D-ribosyl)-5-amino-4-imidazolecarboxylate + L-Aspartate <=> ADP + Orthophosphate + 1-(5'-Phosphoribosyl)-5-amino-4-(N-succinocarboxamide)-imidazole (R04591, EC 6.3.2.6). Catalysed by phosphoribosylaminoimidazole-succinocarboxamide synthase: purC (BN1229_v1_2903).
9) 1-(5'-Phosphoribosyl)-5-amino-4-(N-succinocarboxamide)-imidazole <=> 1-(5'-Phosphoribosyl)-5-amino-4-imidazolecarboxamide. 1-(5'-Phosphoribosyl)-5-amino-4-(N-succinocarboxamide)-imidazole <=> Fumarate + 1-(5'-Phosphoribosyl)-5-amino-4-imidazolecarboxamide (R04559, EC 4.3.2.2). Catalysed by adenylosuccinate lyase: purB.
10) 1-(5'-Phosphoribosyl)-5-amino-4-imidazolecarboxamide => 1-(5'-Phosphoribosyl)-5-formamido-4-imidazolecarboxamide. 10-Formyltetrahydrofolate + 1-(5'-Phosphoribosyl)-5-amino-4-imidazolecarboxamide <=> Tetrahydrofolate + 1-(5'-Phosphoribosyl)-5-formamido-4-imidazolecarboxamide (R04560, EC 2.1.2.3). Catalysed by phosphoribosylaminoimidazolecarboxamide formyltransferase / IMP cyclohydrolase: purH (BN1229_v1_1190).
11) 1-(5'-Phosphoribosyl)-5-formamido-4-imidazolecarboxamide <=> IMP. IMP + H2O <=> 1-(5'-Phosphoribosyl)-5-formamido-4-imidazolecarboxamide (R01127, EC 3.5.4.10). Catalysed by phosphoribosylaminoimidazolecarboxamide formyltransferase / IMP cyclohydrolase: purH.

[Reaction sequence 4]
1) ADP => dADP. dADP + Thioredoxin disulfide + H2O <=> Thioredoxin + ADP (R02017, EC 1.17.4.1). Catalysed by ribonucleoside-diphosphate reductase alpha chain: BN1229_v1_1594, nrdJ (BN1229_v1_3355).
2) dADP <=> dATP. ATP + dADP <=> ADP + dATP (R01137, EC 2.7.4.6). Catalysed by nucleoside-diphosphate kinase: ndk.
3) New starting compound: GDP => dGDP. dGDP + Thioredoxin disulfide + H2O <=> GDP + Thioredoxin (R02019, EC 1.17.4.1). Catalysed by ribonucleoside-diphosphate reductase alpha chain: BN1229_v1_1594, nrdJ.
4) dGDP <=> dGTP. ATP + dGDP <=> ADP + dGTP (R01857, EC 2.7.4.6). Catalysed by nucleoside-diphosphate kinase: ndk.
5) New starting compound: CDP => dCDP. dCDP + Thioredoxin disulfide + H2O <=> Thioredoxin + CDP (R02024, EC 1.17.4.1). Catalysed by ribonucleoside-diphosphate reductase alpha chain: BN1229_v1_1594, nrdJ.
6) dCDP => dCTP. ATP + dCDP <=> ADP + dCTP (R02326, EC 2.7.4.6). Catalysed by nucleoside-diphosphate kinase: ndk.
7) New starting compound: UDP => dUDP. dUDP + Thioredoxin disulfide + H2O <=> Thioredoxin + UDP (R02018, EC 1.17.4.1). Catalysed by ribonucleoside-diphosphate reductase alpha chain: BN1229_v1_1594, nrdJ.
8) dUDP => dUTP. ATP + dUDP <=> ADP + dUTP (R02331, EC 2.7.4.6). Catalysed by nucleoside-diphosphate kinase: ndk.

[Reaction sequence 5 (genes listed for only part of it)]
1) AMP => IMP. Reaction R00181. No gene is listed for this step.
2) IMP => Inosine. IMP + H2O <=> Inosine + Orthophosphate (R01126, EC 3.1.3.5). Catalysed by 5'/3'-nucleotidase: surE (BN1229_v1_3311).
3) From the substrate of step 1: AMP => Adenosine. AMP + H2O <=> Adenosine + Orthophosphate (R00183, EC 3.1.3.5). Catalysed by 5'/3'-nucleotidase: surE.
4) Adenosine => Inosine. Adenosine + H2O <=> Inosine + Ammonia (R01560, EC 3.5.4.4). Catalysed by purine-nucleoside/S-methyl-5'-thioadenosine phosphorylase / adenosine deaminase: BN1229_v1_3482.
5) Inosine <=> Hypoxanthine. Inosine + Orthophosphate <=> Hypoxanthine + alpha-D-Ribose 1-phosphate (R01863, EC 2.4.2.1). Catalysed by purine-nucleoside/S-methyl-5'-thioadenosine phosphorylase / adenosine deaminase: BN1229_v1_3482.
6) Hypoxanthine => Xanthine. Reaction R01768 or R01769. No gene is listed for this step.
7) Xanthine => Urate. Reaction R02103 or R02107. No gene is listed for this step.

[Reaction sequence 6 (genes listed for only part of it)]
1) GMP => Guanosine. GMP + H2O <=> Guanosine + Orthophosphate (R01227, EC 3.1.3.5). Catalysed by 5'/3'-nucleotidase: surE.
2) Guanosine <=> Guanine. Guanosine + Orthophosphate <=> Guanine + alpha-D-Ribose 1-phosphate (R02147, EC 2.4.2.1). Catalysed by purine-nucleoside/S-methyl-5'-thioadenosine phosphorylase / adenosine deaminase: BN1229_v1_3482.
3) Guanine => Xanthine. Guanine + H2O <=> Xanthine + Ammonia (R01676, EC 3.5.4.3). Catalysed by guanine deaminase: guaD (BN1229_v1_1217).
4) Xanthine => Urate. Reaction R02103 or R02107. No gene is listed for this step.

[Further reactions]
- D-Ribose 5-phosphate => 5-Phospho-alpha-D-ribose 1-diphosphate. ATP + D-Ribose 5-phosphate <=> AMP + 5-Phospho-alpha-D-ribose 1-diphosphate (R01049, EC 2.7.6.1). Catalysed by ribose-phosphate pyrophosphokinase: prsA (BN1229_v1_3484).
- 1-(5'-Phosphoribosyl)-5-amino-4-imidazolecarboxamide <=> 5-Amino-4-imidazolecarboxyamide. 1-(5'-Phosphoribosyl)-5-amino-4-imidazolecarboxamide + Diphosphate <=> 5-Amino-4-imidazolecarboxyamide + 5-Phospho-alpha-D-ribose 1-diphosphate (R04378, EC 2.4.2.7). Catalysed by adenine phosphoribosyltransferase: apt (BN1229_v1_3502).
- AMP => Adenine. AMP + H2O <=> Adenine + D-Ribose 5-phosphate (R00182, EC 3.2.2.4). Catalysed by AMP nucleosidase: amn (BN1229_v1_0986).
- Hypoxanthine => IMP. IMP + Diphosphate <=> Hypoxanthine + 5-Phospho-alpha-D-ribose 1-diphosphate (R01132, EC 2.4.2.8). Catalysed by hypoxanthine phosphoribosyltransferase: BN1229_v1_1600.
- dAMP <=> dADP. ATP + dAMP <=> ADP + dADP (R01547, EC 2.7.4.3). Catalysed by adenylate kinase: adk.
- dAMP <=> Deoxyadenosine. dAMP + H2O <=> Deoxyadenosine + Orthophosphate (R02088, EC 3.1.3.5, 3.1.3.89). Catalysed by 5'/3'-nucleotidase: surE; 5'-nucleotidase: BN1229_v1_0123.
- AMP <=> Adenine. AMP + Diphosphate <=> Adenine + 5-Phospho-alpha-D-ribose 1-diphosphate (R00190, EC 2.4.2.7). Catalysed by adenine phosphoribosyltransferase: apt.
- Adenosine <=> Adenine. Adenosine + Orthophosphate <=> Adenine + alpha-D-Ribose 1-phosphate (R01561, EC 2.4.2.1). Catalysed by purine-nucleoside/S-methyl-5'-thioadenosine phosphorylase / adenosine deaminase: BN1229_v1_3482.
- Xanthine => Xanthosine 5'-phosphate. Xanthosine 5'-phosphate + Diphosphate <=> Xanthine + 5-Phospho-alpha-D-ribose 1-diphosphate (R02142, EC 2.4.2.8). Catalysed by hypoxanthine phosphoribosyltransferase: BN1229_v1_1600.
- Xanthosine 5'-phosphate => Xanthosine. Xanthosine 5'-phosphate + H2O <=> Xanthosine + Orthophosphate (R02719, EC 3.1.3.5). Catalysed by 5'/3'-nucleotidase: surE.
- Urea => HCO3- + Ammonia. Urea + 2 H2O <=> HCO3- + 2 Ammonia (R13420, EC 3.5.1.5). Catalysed by urease subunit alpha: ureC (BN1229_v1_1712); urease subunit gamma/beta: ureAB (BN1229_v1_1711).
- Oxamate => Oxalate + Ammonia. Oxamate + H2O <=> Oxalate + Ammonia (R11617, EC 3.5.1.126). Catalysed by oxamate amidohydrolase: BN1229_v1_2992.
- ATP => AMP. ATP + H2O <=> AMP + Diphosphate (R00087, EC 3.6.1.9). Catalysed by nucleoside triphosphate diphosphatase: mazG (BN1229_v1_2788).
- ATP => 3',5'-Cyclic AMP. ATP <=> 3',5'-Cyclic AMP + Diphosphate (R00089, EC 4.6.1.1). Catalysed by adenylate cyclase: BN1229_v1_1089, BN1229_v1_1980.
- 3',5'-Cyclic AMP => AMP. 3',5'-Cyclic AMP + H2O <=> AMP (R00191, EC 3.1.4.53). Catalysed by 3',5'-cyclic-AMP phosphodiesterase: BN1229_v1_3246.
- Guanine => GMP. GMP + Diphosphate <=> Guanine + 5-Phospho-alpha-D-ribose 1-diphosphate (R01229, EC 2.4.2.8). Catalysed by hypoxanthine phosphoribosyltransferase: BN1229_v1_1600.
- dGTP => dGMP. dGTP + H2O <=> dGMP + Diphosphate (R01855, EC 3.6.1.-). Catalysed by XTP/dITP diphosphohydrolase: BN1229_v1_0856.
- dGMP <=> Deoxyguanosine. dGMP + H2O <=> Deoxyguanosine + Orthophosphate (R01968, EC 3.1.3.5, 3.1.3.89). Catalysed by 5'/3'-nucleotidase: surE; 5'-nucleotidase: BN1229_v1_0123.
- dGMP <=> dGDP. ATP + dGMP <=> ADP + dGDP (R02090, EC 2.7.4.8). Catalysed by guanylate kinase: gmk.
- N6-Succino-2-amino-2'-deoxyadenylate => dZMP. N6-Succino-2-amino-2'-deoxyadenylate <=> dZMP + Fumarate (R12851, EC 4.3.2.2). Catalysed by adenylosuccinate lyase: purB.
- dZMP => dZDP. dZMP + ATP <=> dZDP + ADP (R12852, EC 2.7.4.8). Catalysed by guanylate kinase: gmk.
- dZDP => dZTP. dZDP + ATP <=> dZTP + ADP (R12853, EC 2.7.4.6). Catalysed by nucleoside-diphosphate kinase: ndk.
- dGTP => Deoxyguanosine. dGTP + H2O <=> Deoxyguanosine + Triphosphate (R01856, EC 3.1.5.1). Catalysed by dGTPase: BN1229_v1_3323.
- GTP => GMP. GTP + H2O <=> GMP + Diphosphate (R00426, EC 3.6.1.9). Catalysed by nucleoside triphosphate diphosphatase: mazG.
- GTP => Guanosine 3'-diphosphate 5'-triphosphate. ATP + GTP <=> AMP + Guanosine 3'-diphosphate 5'-triphosphate (R00429, EC 2.7.6.5). Catalysed by GTP diphosphokinase / guanosine-3',5'-bis(diphosphate) 3'-diphosphatase: rsh (BN1229_v1_3017).
- Guanosine 3'-diphosphate 5'-triphosphate <=> Guanosine 3',5'-bis(diphosphate). Guanosine 3'-diphosphate 5'-triphosphate + H2O <=> Guanosine 3',5'-bis(diphosphate) + Orthophosphate (R03409, EC 3.6.1.11, 3.6.1.40). Catalysed by exopolyphosphatase / guanosine-5'-triphosphate,3'-diphosphate pyrophosphatase: BN1229_v1_2253, BN1229_v1_3939.
- Guanosine 3',5'-bis(diphosphate) <=> GDP. Guanosine 3',5'-bis(diphosphate) + H2O <=> GDP + Diphosphate (R00336, EC 3.1.7.2). Catalysed by GTP diphosphokinase / guanosine-3',5'-bis(diphosphate) 3'-diphosphatase: rsh.
- GTP => 3',5'-Cyclic GMP. GTP <=> 3',5'-Cyclic GMP + Diphosphate (R00434, EC 4.6.1.1). Catalysed by adenylate cyclase: BN1229_v1_1089, BN1229_v1_1980.
- IDP <=> ITP. ATP + IDP <=> ADP + ITP (R00722, EC 2.7.4.6). Catalysed by nucleoside-diphosphate kinase: ndk.
- ITP => IMP. ITP + H2O <=> IMP + Diphosphate (R00720, EC 3.6.1.66). Catalysed by XTP/dITP diphosphohydrolase: BN1229_v1_0856; nucleoside triphosphate diphosphatase: mazG.
- alpha-D-Ribose 1-phosphate <=> D-Ribose 5-phosphate (R01057, EC 5.4.2.2). Catalysed by phosphomannomutase / phosphoglucomutase: BN1229_v1_2577.
- XTP => Xanthosine 5'-phosphate. XTP + H2O <=> Xanthosine 5'-phosphate + Diphosphate (R02720, EC 3.6.1.66). Catalysed by XTP/dITP diphosphohydrolase: BN1229_v1_0856.
- dIDP <=> dITP. ATP + dIDP <=> ADP + dITP (R03530, EC 2.7.4.6). Catalysed by nucleoside-diphosphate kinase: ndk.
- dITP => 2'-Deoxyinosine 5'-phosphate. dITP + H2O <=> 2'-Deoxyinosine 5'-phosphate + Diphosphate (R03531, EC 3.6.1.66). Catalysed by XTP/dITP diphosphohydrolase: BN1229_v1_0856.
- 2',3'-Cyclic AMP => 3'-AMP. 2',3'-Cyclic AMP + H2O <=> 3'-AMP (R03537, EC 3.1.4.16). Catalysed by 2',3'-cyclic-nucleotide 2'-phosphodiesterase: BN1229_v1_0222.
- 3'-AMP => Adenosine. 3'-AMP + H2O <=> Adenosine + Orthophosphate (R01562, EC 3.1.3.6). Catalysed by 5'/3'-nucleotidase: surE.
- 2',3'-Cyclic GMP => Guanosine 3'-phosphate. 2',3'-Cyclic GMP + H2O <=> Guanosine 3'-phosphate (R05135, EC 3.1.4.16). Catalysed by 2',3'-cyclic-nucleotide 2'-phosphodiesterase: BN1229_v1_0222.
- Guanosine 3'-phosphate => Guanosine. Guanosine 3'-phosphate + H2O <=> Guanosine + Orthophosphate (R02148, EC 3.1.3.6). Catalysed by 5'/3'-nucleotidase: surE.
- Sulfate => Adenylyl sulfate. ATP + Sulfate <=> Diphosphate + Adenylyl sulfate (R00529, EC 2.7.7.4). Catalysed by bifunctional enzyme CysN/CysC: nodQ (BN1229_v1_3587); sulfate adenylyltransferase subunit 2: cysD (BN1229_v1_0944), cysD (BN1229_v1_3588); sulfate adenylyltransferase: sat (BN1229_v1_3254).
- Adenylyl sulfate => 3'-Phosphoadenylyl sulfate. ATP + Adenylyl sulfate <=> ADP + 3'-Phosphoadenylyl sulfate (R00509, EC 2.7.1.25). Catalysed by bifunctional enzyme CysN/CysC: nodQ.

The pathway described above: Purine metabolism - Candidatus Filomicrobium marinum W
KEGG pathway fil00230
Class: Metabolism > Nucleotide metabolism

[Modules complete in this genome]
- Adenine ribonucleotide biosynthesis, IMP => ADP,ATP (M00049)
- Guanine ribonucleotide biosynthesis, IMP => GDP,GTP (M00050)
- PRPP biosynthesis, ribose-5P => PRPP (M00005)
